Cardiolipin Biosynthesis CL(14:0/18:1(9Z)/18:2(9Z,12Z)/20:4(8Z,11Z,14Z,17Z)) (SMP0083097, PW084115)

Organism: Caenorhabditis elegans
Category: Metabolite Pathway / Metabolic

Description
Cardiolipin (CL) is an important component of the inner mitochondrial membrane where it constitutes about 20% of the total lipid composition. It is essential for the optimal function of numerous enzymes that are involved in mitochondrial energy metabolism (Wikipedia). Cardiolipin biosynthesis occurs mainly in the mitochondria, but there also exists an alternative synthesis route for CDP-diacylglycerol that takes place in the endoplasmic reticulum. This second route may supplement this pathway. All membrane-localized enzymes are coloured dark green in the image. First, dihydroxyacetone phosphate (or glycerone phosphate) from glycolysis is used by the cytosolic enzyme glycerol-3-phosphate dehydrogenase [NAD(+)] to synthesize sn-glycerol 3-phosphate. Second, the mitochondrial outer membrane enzyme glycerol-3-phosphate acyltransferase esterifies an acyl-group to the sn-1 position of sn-glycerol 3-phosphate to form 1-acyl-sn-glycerol 3-phosphate (lysophosphatidic acid or LPA). Third, the enzyme 1-acyl-sn-glycerol-3-phosphate acyltransferase converts LPA into phosphatidic acid (PA or 1,2-diacyl-sn-glycerol 3-phosphate) by esterifying an acyl-group to the sn-2 position of the glycerol backbone. PA is then transferred to the inner mitochondrial membrane to continue cardiolipin synthesis. Fourth, magnesium-dependent phosphatidate cytidylyltransferase catalyzes the conversion of PA into CDP-diacylglycerol. Fifth, CDP-diacylglycerol--glycerol-3-phosphate 3-phosphatidyltransferase synthesizes phosphatidylglycerophosphate (PGP). Sixth, phosphatidylglycerophosphatase and protein-tyrosine phosphatase dephosphorylates PGP to form phosphatidylglycerol (PG). Last, cardiolipin synthase catalyzes the synthesis of cardiolipin by transferring a phosphatidyl group from a second CDP-diacylglycerol to PG.

Reactions
1. NADH + Dihydroxyacetone phosphate + Hydrogen Ion => NAD + Glycerol 3-phosphate; catalysed by Glycerol-3-phosphate dehydrogenase [NAD(+)], cytoplasmic (gpdh-2)
2. Tetradecanoyl-CoA + Glycerol 3-phosphate => Coenzyme A + LPA(14:0/0:0); catalysed by Probable glycerol-3-phosphate acyltransferase, mitochondrial (acl-6)
3. Oleoyl-CoA + LPA(14:0/0:0) => Coenzyme A + PA(14:0/18:1(9Z)); catalysed by Putative 1-acyl-sn-glycerol-3-phosphate acyltransferase acl-1 (acl-1)
4. Transport: PA(14:0/18:1(9Z)) [Mitochondrial Outer Membrane] => PA(14:0/18:1(9Z)) [Mitochondrial Inner Membrane]
5. Cytidine triphosphate + PA(14:0/18:1(9Z)) => CDP-DG(14:0/18:1(9Z)) + Pyrophosphate; catalysed by Phosphatidate cytidylyltransferase (cdgs-1); EC 2.7.7.41
6. CDP-DG(14:0/18:1(9Z)) + Glycerol 3-phosphate => Cytidine monophosphate + PGP(14:0/18:1(9Z)); catalysed by CDP-diacylglycerol--glycerol-3-phosphate 3-phosphatidyltransferase (pgs-1); EC 2.7.8.5
7. Water + PGP(14:0/18:1(9Z)) => PG(14:0/18:1(9Z)) + Phosphate; catalysed by Uncharacterized protein (F13D11.3)
8. PG(14:0/18:1(9Z)) + CDP-DG(18:2(9Z,12Z)/20:4(8Z,11Z,14Z,17Z)) => Cytidine monophosphate + CL(14:0/18:1(9Z)/18:2(9Z,12Z)/20:4(8Z,11Z,14Z,17Z)); catalysed by Probable cardiolipin synthase (CMP-forming) (crls-1)

Linked pathways
Glycolysis via Dihydroxyacetone phosphate

Proteins
Probable glycerol-3-phosphate dehydrogenase 2 (gpdh-2, P34517); Probable cardiolipin synthase (CMP-forming) (crls-1, O01916); Uncharacterized protein (F13D11.3, Q19388); CDP-diacylglycerol--glycerol-3-phosphate 3-phosphatidyltransferase (pgs-1, Q9BL79); Phosphatidate cytidylyltransferase (cdgs-1, P53439); Putative 1-acyl-sn-glycerol-3-phosphate acyltransferase acl-1 (acl-1, Q93841); Probable glycerol-3-phosphate acyltransferase, mitochondrial (acl-6, Q22949)

Metabolites
CDP-DG(14:0/18:1(9Z)); CDP-DG(18:2(9Z,12Z)/20:4(8Z,11Z,14Z,17Z)); CL(14:0/18:1(9Z)/18:2(9Z,12Z)/20:4(8Z,11Z,14Z,17Z)); Coenzyme A; Cytidine monophosphate; Cytidine triphosphate; Dihydroxyacetone phosphate; Glycerol 3-phosphate; Hydrogen Ion; LPA(14:0/0:0); NAD; NADH; Oleoyl-CoA; PA(14:0/18:1(9Z)); PG(14:0/18:1(9Z)); PGP(14:0/18:1(9Z)); Phosphate; Pyrophosphate; Tetradecanoyl-CoA; Water

References
PMID 22409430, PMID 28978773, PMID 26121959, PMID 7906398, PMID 9851916, PMID 24449268